Transport, ER to Golgi in Yarrowia lipolytica
Subsystem of Genome-scale model of Yarrowia lipolytica W29 (yhong075-sketch/iyali26_gem), a genome-scale metabolic model of Yarrowia lipolytica. It holds 40 reactions.

1. ceramide-2' (sphinganine:n-C24:0OH) transport (R826)
   ceramide-2'-(C24) [endoplasmic reticulum] <-> ceramide-2'-(C24) [Golgi apparatus]

2. ceramide-2' (sphinganine:n-C26:0OH) transport (R827)
   ceramide-2'-(C26) [endoplasmic reticulum] <-> ceramide-2'-(C26) [Golgi apparatus]

3. ceramide-3 (Phytosphingosine:n-C24:0OH) transport (R828)
   ceramide-3-(C24) [endoplasmic reticulum] <-> ceramide-3-(C24) [Golgi apparatus]

4. ceramide-3 (Phytosphingosine:n-C26:0OH) transport (R829)
   ceramide-3-(C26) [endoplasmic reticulum] <-> ceramide-3-(C26) [Golgi apparatus]

5. ceramide transport (R1034)
   ceramide-1-(C24) [Golgi apparatus] <-> ceramide-1-(C24) [endoplasmic reticulum]

6. ceramide transport (R1035)
   ceramide-2-(C24) [Golgi apparatus] <-> ceramide-2-(C24) [endoplasmic reticulum]

7. ceramide transport (R1036)
   ceramide-4-(C24) [Golgi apparatus] <-> ceramide-4-(C24) [endoplasmic reticulum]

8. ceramide transport (R1037)
   ceramide-1-(C26) [Golgi apparatus] <-> ceramide-1-(C26) [endoplasmic reticulum]

9. ceramide transport (R1038)
   ceramide-2-(C26) [Golgi apparatus] <-> ceramide-2-(C26) [endoplasmic reticulum]

10. ceramide transport (R1039)
   ceramide-4-(C26) [Golgi apparatus] <-> ceramide-4-(C26) [endoplasmic reticulum]

11. IPC transport (R1179)
   inositol-P-ceramide A (C24) [Golgi apparatus] <-> inositol-P-ceramide A (C24) [endoplasmic reticulum]

12. IPC transport (R1180)
   inositol-P-ceramide B (C24) [Golgi apparatus] <-> inositol-P-ceramide B (C24) [endoplasmic reticulum]

13. IPC transport (R1181)
   inositol-P-ceramide B' (C24) [Golgi apparatus] <-> inositol-P-ceramide B' (C24) [endoplasmic reticulum]

14. IPC transport (R1182)
   inositol-P-ceramide C (C24) [Golgi apparatus] <-> inositol-P-ceramide C (C24) [endoplasmic reticulum]

15. IPC transport (R1183)
   inositol-P-ceramide D (C24) [Golgi apparatus] <-> inositol-P-ceramide D (C24) [endoplasmic reticulum]

16. IPC transport (R1184)
   inositol-P-ceramide A (C26) [Golgi apparatus] <-> inositol-P-ceramide A (C26) [endoplasmic reticulum]

17. IPC transport (R1185)
   inositol-P-ceramide B (C26) [Golgi apparatus] <-> inositol-P-ceramide B (C26) [endoplasmic reticulum]

18. IPC transport (R1186)
   inositol-P-ceramide B' (C26) [Golgi apparatus] <-> inositol-P-ceramide B' (C26) [endoplasmic reticulum]

19. IPC transport (R1187)
   inositol-P-ceramide C (C26) [Golgi apparatus] <-> inositol-P-ceramide C (C26) [endoplasmic reticulum]

20. IPC transport (R1188)
   inositol-P-ceramide D (C26) [Golgi apparatus] <-> inositol-P-ceramide D (C26) [endoplasmic reticulum]

21. M(IP)2C transport (R1238)
   inositol phosphomannosylinositol phosphoceramide A (C24) [Golgi apparatus] <-> inositol phosphomannosylinositol phosphoceramide A (C24) [endoplasmic reticulum]

22. M(IP)2C transport (R1239)
   inositol phosphomannosylinositol phosphoceramide B (C24) [Golgi apparatus] <-> inositol phosphomannosylinositol phosphoceramide B (C24) [endoplasmic reticulum]

23. M(IP)2C transport (R1240)
   inositol phosphomannosylinositol phosphoceramide B' (C24) [Golgi apparatus] <-> inositol phosphomannosylinositol phosphoceramide B' (C24) [endoplasmic reticulum]

24. M(IP)2C transport (R1241)
   inositol phosphomannosylinositol phosphoceramide C (C24) [Golgi apparatus] <-> inositol phosphomannosylinositol phosphoceramide C (C24) [endoplasmic reticulum]

25. M(IP)2C transport (R1242)
   inositol phosphomannosylinositol phosphoceramide D (C24) [Golgi apparatus] <-> inositol phosphomannosylinositol phosphoceramide D (C24) [endoplasmic reticulum]

26. M(IP)2C transport (R1243)
   inositol phosphomannosylinositol phosphoceramide A (C26) [Golgi apparatus] <-> inositol phosphomannosylinositol phosphoceramide A (C26) [endoplasmic reticulum]

27. M(IP)2C transport (R1244)
   inositol phosphomannosylinositol phosphoceramide B (C26) [Golgi apparatus] <-> inositol phosphomannosylinositol phosphoceramide B (C26) [endoplasmic reticulum]

28. M(IP)2C transport (R1245)
   inositol phosphomannosylinositol phosphoceramide B' (C26) [Golgi apparatus] <-> inositol phosphomannosylinositol phosphoceramide B' (C26) [endoplasmic reticulum]

29. M(IP)2C transport (R1246)
   inositol phosphomannosylinositol phosphoceramide C (C26) [Golgi apparatus] <-> inositol phosphomannosylinositol phosphoceramide C (C26) [endoplasmic reticulum]

30. M(IP)2C transport (R1247)
   inositol phosphomannosylinositol phosphoceramide D (C26) [Golgi apparatus] <-> inositol phosphomannosylinositol phosphoceramide D (C26) [endoplasmic reticulum]

31. MIPC transport (R1253)
   mannosylinositol phosphorylceramide A (C24) [Golgi apparatus] <-> mannosylinositol phosphorylceramide A (C24) [endoplasmic reticulum]

32. MIPC transport (R1254)
   mannosylinositol phosphorylceramide B (C24) [Golgi apparatus] <-> mannosylinositol phosphorylceramide B (C24) [endoplasmic reticulum]

33. MIPC transport (R1255)
   mannosylinositol phosphorylceramide B' (C24) [Golgi apparatus] <-> mannosylinositol phosphorylceramide B' (C24) [endoplasmic reticulum]

34. MIPC transport (R1256)
   mannosylinositol phosphorylceramide C (C24) [Golgi apparatus] <-> mannosylinositol phosphorylceramide C (C24) [endoplasmic reticulum]

35. MIPC transport (R1257)
   mannosylinositol phosphorylceramide D (C24) [Golgi apparatus] <-> mannosylinositol phosphorylceramide D (C24) [endoplasmic reticulum]

36. MIPC transport (R1258)
   mannosylinositol phosphorylceramide A (C26) [Golgi apparatus] <-> mannosylinositol phosphorylceramide A (C26) [endoplasmic reticulum]

37. MIPC transport (R1259)
   mannosylinositol phosphorylceramide B (C26) [Golgi apparatus] <-> mannosylinositol phosphorylceramide B (C26) [endoplasmic reticulum]

38. MIPC transport (R1260)
   mannosylinositol phosphorylceramide B' (C26) [Golgi apparatus] <-> mannosylinositol phosphorylceramide B' (C26) [endoplasmic reticulum]

39. MIPC transport (R1261)
   mannosylinositol phosphorylceramide C (C26) [Golgi apparatus] <-> mannosylinositol phosphorylceramide C (C26) [endoplasmic reticulum]

40. MIPC transport (R1262)
   mannosylinositol phosphorylceramide D (C26) [Golgi apparatus] <-> mannosylinositol phosphorylceramide D (C26) [endoplasmic reticulum]